Arginine and proline metabolism in an organism or community that the file does not name
Subsystem of bg11-EX_photon_e478.046-treatment_0h_30Context_Model (extrevaro/e-merlin), a genome-scale metabolic model of an organism or community that the file does not name. It holds 30 reactions and 25 genes.
The model file names no subsystems; reactions are grouped by the subsystem or pathway that their identifiers have in BiGG, VMH, KEGG or MetaCyc, so a group may be only a fragment of its pathway.

reaction | equation | compartment | EC | gene rule | PMID
ABUTD: Aminobutyraldehyde dehydrogenase | H2O + NAD+ + 4-Aminobutanal → 2 H+ + NADH + 4-Aminobutanoate | cytosol | 1.2.1.-, 1.2.1.19, 1.2.1.3 | SGL_RS15360 | -
ABTA: 4-aminobutyrate transaminase | 4-Aminobutanoate + 2-Oxoglutarate → L-Glutamate + Succinic semialdehyde | cytosol | 2.6.1.19 | SGL_RS04875 | -
ACOTA: Acetylornithine transaminase | N2-Acetyl-L-ornithine + 2-Oxoglutarate ⇌ L-Glutamate + N-Acetyl-L-glutamate 5-semialdehyde | cytosol | 2.6.1.11 | SGL_RS04875 | -
AGPR: N-acetyl-g-glutamyl-phosphate reductase | NADP+ + Phosphate + N-Acetyl-L-glutamate 5-semialdehyde ⇌ H+ + NADPH + N-Acetyl-L-glutamyl 5-phosphate | cytosol | 1.2.1.38 | SGL_RS15325 | -
ACGS: N-acetylglutamate synthase | Acetyl-CoA + L-Glutamate → H+ + N-Acetyl-L-glutamate + CoA | cytosol | 2.3.1.1 | SGL_RS10330 | -
ACGK: Acetylglutamate kinase | ATP C10H12N5O13P3 + N-Acetyl-L-glutamate → ADP C10H12N5O10P2 + N-Acetyl-L-glutamyl 5-phosphate | cytosol | 2.7.2.8 | SGL_RS05885 | -
GLU5K: Glutamate 5-kinase | ATP C10H12N5O13P3 + L-Glutamate → ADP C10H12N5O10P2 + L-Glutamate 5-phosphate | cytosol | 2.7.2.11 | SGL_RS04550 | -
G5SD: Glutamate-5-semialdehyde dehydrogenase | H+ + NADPH + L-Glutamate 5-phosphate → NADP+ + Phosphate + L-Glutamate 5-semialdehyde | cytosol | 1.2.1.41 | SGL_RS14025 or SGL_RS14505 | -
G5SADs: L-glutamate 5-semialdehyde dehydratase (spontaneous) | L-Glutamate 5-semialdehyde → H2O + H+ + 1-Pyrroline-5-carboxylate | cytosol | - | - | -
P5CR: Pyrroline-5-carboxylate reductase | 2 H+ + NADPH + 1-Pyrroline-5-carboxylate → NADP+ + L-Proline | cytosol | 1.5.1.2 | SGL_RS17305 | -
PROD2: Proline dehydrogenase | FAD + L-Proline → H+ + FADH2 + 1-Pyrroline-5-carboxylate | cytosol | 1.5.-.-, 1.5.99.8 | SGL_RS11170 | -
P5CRx: Pyrroline-5-carboxylate reductase(nadh) | 2 H+ + NADH + 1-Pyrroline-5-carboxylate → NAD+ + L-Proline | cytosol | 1.5.1.2, 1.5.99.8 | SGL_RS17305 | -
P5CD: 1-pyrroline-5-carboxylate dehydrogenase | 2 H2O + NAD+ + 1-Pyrroline-5-carboxylate → H+ + NADH + L-Glutamate | cytosol | 1.2.1.88, 1.5.1.12 | SGL_RS11170 | -
SSALy: Succinate-semialdehyde dehydrogenase (NADP) | H2O + NADP+ + Succinic semialdehyde ⇌ 2 H+ + NADPH + Succinate | cytosol | 1.2.1.16, 1.2.1.79 | SGL_RS12900 | -
CBPS: Carbamoyl-phosphate synthase (glutamine-hydrolysing) | H2O + 2 ATP C10H12N5O13P3 + Bicarbonate + L-Glutamine → 2 ADP C10H12N5O10P2 + 2 H+ + Phosphate + L-Glutamate + Carbamoyl phosphate | cytosol | 6.3.5.5 | SGL_RS03590 and SGL_RS14530 and SGL_RS17390 | -
OCBT: Ornithine carbamoyltransferase | Carbamoyl phosphate + Ornithine ⇌ H+ + Phosphate + L-Citrulline | cytosol | 2.1.3.3 | SGL_RS16800 | -
ARGSS: Argininosuccinate synthase | ATP C10H12N5O13P3 + L-Aspartate + L-Citrulline → H+ + Diphosphate + AMP C10H12N5O7P + N(omega)-(L-Arginino)succinate | cytosol | 6.3.4.5 | SGL_RS18195 | -
ARGSL: Argininosuccinate lyase | N(omega)-(L-Arginino)succinate ⇌ Fumarate + L-Arginine | cytosol | 4.3.2.1 | SGL_RS05520 | -
ARGDC: Arginine decarboxylase | H+ + L-Arginine → Agmatine + CO2 | cytosol | 4.1.1.19 | SGL_RS01915 and SGL_RS17330 | -
AGMT: Agmatinase | H2O + Agmatine → Putrescine + Urea CH4N2O | cytosol | 3.5.3.11 | SGL_RS02550 | -
SPMS: Spermidine synthase | Putrescine + S-Adenosylmethioninamine → H+ + 5-Methylthioadenosine + Spermidine | cytosol | 2.5.1.16 | - | -
MTAP: 5  methylthioadenosine phosphorylase | Phosphate + 5-Methylthioadenosine → Adenine + 5-Methylthio-5-deoxy-D-ribose 1-phosphate | cytosol | 2.4.2.28 | SGL_RS12240 | -
MTRI: 5-methylthioribose-1-phosphate isomerase | 5-Methylthio-5-deoxy-D-ribose 1-phosphate → 5-Methylthio-5-deoxy-D-ribulose 1-phosphate | cytosol | 5.3.1.23 | SGL_RS12395 | -
AMID: GUANIDINOBUTANAMIDE-NH3-RXN | H2O + 4 Guanidinobutanamide C5H13N4O → Ammonium + 4 Guanidinobutanoate C5H11N3O2 | cytosol | 3.5.1.4 | SGL_RS15160 | -
HPROa: L hydroxyproline reductase  NAD | 2 H+ + NADH + L 1 Pyrroline 3 hydroxy 5 carboxylate C5H6NO3 → NAD+ + Trans 4 Hydroxy L proline C5H9NO3 | cytosol | 1.5.1.12, 1.5.1.2 | SGL_RS17305 | -
HPROb: L hydroxyproline reductase  NADP | 2 H+ + NADPH + L 1 Pyrroline 3 hydroxy 5 carboxylate C5H6NO3 → NADP+ + Trans 4 Hydroxy L proline C5H9NO3 | cytosol | 1.5.1.12, 1.5.1.2 | SGL_RS17305 | -
NABTNO: N4 AcetylaminobutanalNAD oxidoreductase | H2O + NAD+ + N4 Acetylaminobutanal C6H11NO2 → 2 H+ + NADH + 4 Acetamidobutanoate C6H10NO3 | cytosol | 1.2.1.3 | SGL_RS15360 | -
ADMDC: Adenosylmethionine decarboxylase | H+ + S-Adenosyl-L-methionine → CO2 + S-Adenosylmethioninamine | cytosol | 4.1.1.50 | - | -
PHCD: L-1-pyrroline-3-hydroxy-5-carboxylate dehydrogenase | 2 H2O + NAD+ + L 1 Pyrroline 3 hydroxy 5 carboxylate C5H6NO3 → H+ + NADH + L erythro 4 Hydroxyglutamate C5H8NO5 | cytosol | 1.2.1.88, 1.5.1, 1.5.1.12 | SGL_RS11170 | -
EHGLAT: L erythro 4 Hydroxyglutamate2 oxoglutarate aminotransferase | 2-Oxoglutarate + L erythro 4 Hydroxyglutamate C5H8NO5 → L-Glutamate + 4 Hydroxy 2 oxoglutarate C5H4O6 | cytosol | 2.6.1.23 | SGL_RS13785 or SGL_RS16530 | -

Genes: SGL_RS15360, SGL_RS05520, SGL_RS01915, SGL_RS17330, SGL_RS18195, SGL_RS04875, SGL_RS05885, SGL_RS03590, SGL_RS14530, SGL_RS17390, SGL_RS10330, SGL_RS02550, SGL_RS15325, SGL_RS15160, SGL_RS13785, SGL_RS16530, SGL_RS04550, SGL_RS14025, SGL_RS14505, SGL_RS17305, SGL_RS16800, SGL_RS11170, SGL_RS12900, SGL_RS12240, SGL_RS12395